# Cardiolipin Biosynthesis CL(i-12:0/a-13:0/a-15:0/i-19:0)[rac] (SMP0356590, PW362389)

Organism: Homo sapiens
Category: Metabolite Pathway / Metabolic

## Summary
Cardiolipin (CL) is an important component of the inner mitochondrial membrane where it constitutes about 20% of the total lipid composition. It is essential for the optimal function of numerous enzymes that are involved in mitochondrial energy metabolism (Wikipedia). Cardiolipin biosynthesis occurs mainly in the mitochondria, but there also exists an alternative synthesis route for CDP-diacylglycerol that takes place in the endoplasmic reticulum. This second route may supplement this pathway. All membrane-localized enzymes are coloured dark green in the image. First, dihydroxyacetone phosphate (or glycerone phosphate) from glycolysis is used by the cytosolic enzyme glycerol-3-phosphate dehydrogenase [NAD(+)] to synthesize sn-glycerol 3-phosphate. Second, the mitochondrial outer membrane enzyme glycerol-3-phosphate acyltransferase esterifies an acyl-group to the sn-1 position of sn-glycerol 3-phosphate to form 1-acyl-sn-glycerol 3-phosphate (lysophosphatidic acid or LPA). Third, the enzyme 1-acyl-sn-glycerol-3-phosphate acyltransferase converts LPA into phosphatidic acid (PA or 1,2-diacyl-sn-glycerol 3-phosphate) by esterifying an acyl-group to the sn-2 position of the glycerol backbone. PA is then transferred to the inner mitochondrial membrane to continue cardiolipin synthesis. Fourth, magnesium-dependent phosphatidate cytidylyltransferase catalyzes the conversion of PA into CDP-diacylglycerol. Fifth, CDP-diacylglycerol--glycerol-3-phosphate 3-phosphatidyltransferase synthesizes phosphatidylglycerophosphate (PGP). Sixth, phosphatidylglycerophosphatase and protein-tyrosine phosphatase dephosphorylates PGP to form phosphatidylglycerol (PG). Last, cardiolipin synthase catalyzes the synthesis of cardiolipin by transferring a phosphatidyl group from a second CDP-diacylglycerol to PG. It requires a divalent metal cation cofactor.

## Proteins
Glycerol-3-phosphate dehydrogenase [NAD(+)], cytoplasmic (GPD1, P21695); 1-Acyl-sn-glycerol-3-phosphate acyltransferase epsilon (AGPAT5, Q9NUQ2); Phosphatidate cytidylyltransferase 2 (CDS2, O95674); CDP-diacylglycerol--glycerol-3-phosphate 3-phosphatidyltransferase, mitochondrial (PGS1, Q32NB8); Phosphatidylglycerophosphatase and protein-tyrosine phosphatase 1 (PTPMT1, Q8WUK0); Cardiolipin synthase (CRLS1, Q9UJA2); Glycerol-3-phosphate acyltransferase

## Genes in the diagram
GPAM

## Metabolites
Anteisotridecanoyl-CoA; CDP-DG(a-15:0/i-19:0); CDP-DG(i-12:0/a-13:0); Coenzyme A; Cytidine monophosphate; Cytidine triphosphate; Dihydroxyacetone phosphate; Glycerol 3-phosphate; Hydrogen Ion; Isododecanoyl-CoA; LysoPA(i-12:0/0:0); NAD; NADH; PA(i-12:0/a-13:0); PG(16:0/16:0); PGP(i-12:0/a-13:0); Phosphate; Pyrophosphate; Water

## Reactions among these elements
1. Dihydroxyacetone phosphate + NADH => Glycerol 3-phosphate + NAD; catalyst: Glycerol-3-phosphate dehydrogenase [NAD(+)], cytoplasmic (GPD1)
2. Isododecanoyl-CoA + Glycerol 3-phosphate => Coenzyme A + LysoPA(i-12:0/0:0); catalyst: Glycerol-3-phosphate acyltransferase (GPAM)
3. LysoPA(i-12:0/0:0) + Anteisotridecanoyl-CoA => PA(i-12:0/a-13:0) + Coenzyme A; catalyst: 1-Acyl-sn-glycerol-3-phosphate acyltransferase epsilon (AGPAT5)
4. Cytidine triphosphate + PA(i-12:0/a-13:0) => Pyrophosphate + CDP-DG(i-12:0/a-13:0); catalyst: Phosphatidate cytidylyltransferase 2 (CDS2)
5. CDP-DG(i-12:0/a-13:0) + Glycerol 3-phosphate => PGP(i-12:0/a-13:0) + Cytidine monophosphate; catalyst: CDP-diacylglycerol--glycerol-3-phosphate 3-phosphatidyltransferase, mitochondrial (PGS1)

## References
PMID 16678169, PMID 21173190, PMID 22409430, PMID 16460752, PMID 24549054, PMID 7772607, PMID 14702039, PMID 17974005